Peptide metabolism in Bacillus atrophaeus Detrick 2
Subsystem of AGORA2 Bacillus atrophaeus Detrick 2, a genome-scale metabolic model of Bacillus atrophaeus Detrick 2, version 2.01. It holds 19 reactions and 6 genes.

1. alpha-amino acid:NAD+ oxidoreductase (deaminating)
   alpha-Amino acid + H2O + NAD+ <=> 2-Oxocarboxylate + NADH + Ammonium  (cytosol)
   Genes: WP_003325501.1 or BATRDET2_RS13875

2. Hydrolysis of L-alanyl-L-aspartate, EC 3.4.11.23
   L-alanyl-L-aspartate + H2O <=> L-alanine + L-aspartate  (cytosol)
   Genes: (BATRDET2_RS08430 or BATRDET2_RS09175) or BATRDET2_RS00250 or BATRDET2_RS13680

3. Hydrolysis of L-alanyl-L-glutamine, EC 3.4.11.23
   L-alanyl-L-glutamine + H2O <=> L-alanine + L-glutamine  (cytosol)
   Genes: (BATRDET2_RS09175 or BATRDET2_RS08430) or BATRDET2_RS00250 or BATRDET2_RS13680

4. Hydrolysis of L-alanyl-L-glutamate, EC 3.4.11.23
   L-alanyl-L-glutamate + H2O <=> L-alanine + L-glutamate  (cytosol)
   Genes: (BATRDET2_RS08430 or BATRDET2_RS09175) or BATRDET2_RS00250 or BATRDET2_RS13680

5. Hydrolysis of L-alanylglycine, EC 3.4.11.23
   L-alanylglycine + H2O <=> L-alanine + Glycine  (cytosol)
   Genes: (BATRDET2_RS08430 or BATRDET2_RS09175) or BATRDET2_RS00250 or BATRDET2_RS13680

6. Hydrolysis of L-alanyl-L-histidine, EC 3.4.11.23
   L-alanyl-L-histidine + H2O <=> L-alanine + L-histidine  (cytosol)
   Genes: (BATRDET2_RS09175 or BATRDET2_RS08430) or BATRDET2_RS00250 or BATRDET2_RS13680

7. Hydrolysis of L-alanyl-L-leucine, EC 3.4.11.23
   L-alanyl-L-leucine + H2O <=> L-alanine + L-leucine  (cytosol)
   Genes: (BATRDET2_RS09175 or BATRDET2_RS08430) or BATRDET2_RS00250 or BATRDET2_RS13680

8. Hydrolysis of L-alanyl-L-threonine, EC 3.4.11.23
   L-alanyl-L-threonine + H2O <=> L-alanine + L-threonine  (cytosol)
   Genes: (BATRDET2_RS08430 or BATRDET2_RS09175) or BATRDET2_RS00250 or BATRDET2_RS13680

9. Hydrolysis of L-methionyl-L-alanine, EC 3.4.11.23
   H2O + L-methionyl-L-alanine <=> L-alanine + L-methionine  (cytosol)
   Genes: (BATRDET2_RS08430 or BATRDET2_RS09175) or BATRDET2_RS00250 or BATRDET2_RS13680

10. Hydrolysis of Glycyl-L-methionine, EC 3.4.11.23
   Glycyl-L-methionine + H2O <=> Glycine + L-methionine  (cytosol)
   Genes: (BATRDET2_RS08430 or BATRDET2_RS09175) or BATRDET2_RS00250 or BATRDET2_RS13680

11. Hydrolysis of Glycyl-L-asparagine, EC 3.4.11.23
   Glycyl-L-asparagine + H2O <=> L-asparagine + Glycine  (cytosol)
   Genes: (BATRDET2_RS08430 or BATRDET2_RS09175) or BATRDET2_RS00250 or BATRDET2_RS13680

12. Hydrolysis of Glycyl-L-aspartate, EC 3.4.11.23
   Glycyl-L-aspartate + H2O <=> L-aspartate + Glycine  (cytosol)
   Genes: (BATRDET2_RS08430 or BATRDET2_RS09175) or BATRDET2_RS00250 or BATRDET2_RS13680

13. Hydrolysis of Glycyl-L-glutamine, EC 3.4.11.23
   Glycyl-L-glutamine + H2O <=> L-glutamine + Glycine  (cytosol)
   Genes: (BATRDET2_RS08430 or BATRDET2_RS09175) or BATRDET2_RS00250 or BATRDET2_RS13680

14. Hydrolysis of Glycyl-L-glutamate, EC 3.4.11.23
   Glycyl-L-glutamate + H2O <=> L-glutamate + Glycine  (cytosol)
   Genes: (BATRDET2_RS08430 or BATRDET2_RS09175) or BATRDET2_RS00250 or BATRDET2_RS13680

15. Hydrolysis of Glycylleucine, EC 3.4.11.2
   Glycylleucine + H2O <=> Glycine + L-leucine  (cytosol)
   Genes: (BATRDET2_RS09175 or BATRDET2_RS08430) or BATRDET2_RS00250 or BATRDET2_RS13680

16. Hydrolysis of Glycylphenylalanine, EC 3.4.11.2
   Glycylphenylalanine + H2O <=> Glycine + L-phenylalanine  (cytosol)
   Genes: (BATRDET2_RS09175 or BATRDET2_RS08430) or BATRDET2_RS00250 or BATRDET2_RS13680

17. Hydrolysis of Prolylglycine, EC 3.4.13.18
   Glycylproline + H2O <=> Glycine + L-proline  (cytosol)
   Genes: (BATRDET2_RS08430 or BATRDET2_RS09175) or BATRDET2_RS00250 or BATRDET2_RS13680

18. Hydrolysis of Glycyl-L-tyrosine, EC 3.4.11.23
   Glycyl-L-tyrosine + H2O <=> Glycine + L-tyrosine  (cytosol)
   Genes: (BATRDET2_RS08430 or BATRDET2_RS09175) or BATRDET2_RS00250 or BATRDET2_RS13680

19. Gly-Cys aminopeptidase
   Gly-Cys + H2O => L-cysteine + Glycine  (cytosol)
   Genes: (BATRDET2_RS08430 or BATRDET2_RS09175) or BATRDET2_RS00250 or BATRDET2_RS13680

Genes: WP_003325501.1, BATRDET2_RS13875, BATRDET2_RS08430, BATRDET2_RS09175, BATRDET2_RS00250, BATRDET2_RS13680